Cardiolipin Biosynthesis CL(18:0/18:2(9Z,12Z)/22:1(13Z)/22:1(13Z)) (SMP0099244, PW100267)

Organism: Drosophila melanogaster
Category: Metabolic

Description
Cardiolipin (CL) is an important component of the inner mitochondrial membrane where it constitutes about 20% of the total lipid composition. It is essential for the optimal function of numerous enzymes that are involved in mitochondrial energy metabolism (Wikipedia). Cardiolipin biosynthesis occurs mainly in the mitochondria, but there also exists an alternative synthesis route for CDP-diacylglycerol that takes place in the endoplasmic reticulum. This second route may supplement this pathway. All membrane-localized enzymes are coloured dark green in the image. First, dihydroxyacetone phosphate (or glycerone phosphate) from glycolysis is used by the cytosolic enzyme glycerol-3-phosphate dehydrogenase [NAD(+)] to synthesize sn-glycerol 3-phosphate. Second, the mitochondrial outer membrane enzyme glycerol-3-phosphate acyltransferase esterifies an acyl-group to the sn-1 position of sn-glycerol 3-phosphate to form 1-acyl-sn-glycerol 3-phosphate (lysophosphatidic acid or LPA). Third, the enzyme 1-acyl-sn-glycerol-3-phosphate acyltransferase converts LPA into phosphatidic acid (PA or 1,2-diacyl-sn-glycerol 3-phosphate) by esterifying an acyl-group to the sn-2 position of the glycerol backbone. PA is then transferred to the inner mitochondrial membrane to continue cardiolipin synthesis. Fourth, magnesium-dependent phosphatidate cytidylyltransferase catalyzes the conversion of PA into CDP-diacylglycerol. Fifth, CDP-diacylglycerol--glycerol-3-phosphate 3-phosphatidyltransferase synthesizes phosphatidylglycerophosphate (PGP). Sixth, phosphatidylglycerophosphatase and protein-tyrosine phosphatase dephosphorylates PGP to form phosphatidylglycerol (PG). Last, cardiolipin synthase catalyzes the synthesis of cardiolipin by transferring a phosphatidyl group from a second CDP-diacylglycerol to PG. It requires a divalent metal cation cofactor.

Reactions
1. NADH + Dihydroxyacetone phosphate + Hydrogen Ion => NAD + Glycerol 3-phosphate; catalyst: Glycerol-3-phosphate dehydrogenase [NAD(+)], cytoplasmic (Gpdh)
2. Stearoyl-CoA + Glycerol 3-phosphate => Coenzyme A + LPA(18:0/0:0); catalyst: BcDNA.GH07066 (mino)
3. Linoleoyl-CoA + LPA(18:0/0:0) => Coenzyme A + PA(18:0/18:2(9Z,12Z)); catalyst: 1-acyl-sn-glycerol-3-phosphate acyltransferase (Agpat1)
4. Transport: PA(18:0/18:2(9Z,12Z)) [Mitochondrial Outer Membrane] => PA(18:0/18:2(9Z,12Z)) [Mitochondrial Inner Membrane]
5. Cytidine triphosphate + PA(18:0/18:2(9Z,12Z)) => CDP-DG(18:0/18:2(9Z,12Z)) + Pyrophosphate; catalyst: Phosphatidate cytidylyltransferase (CdsA-RA); EC 2.7.7.41
6. CDP-DG(18:0/18:2(9Z,12Z)) + Glycerol 3-phosphate => Cytidine monophosphate + PGP(18:0/18:2(9Z,12Z)); catalyst: CDP-diacylglycerol--glycerol-3-phosphate 3-phosphatidyltransferase (PL D); EC 2.7.8.5
7. Water + PGP(18:0/18:2(9Z,12Z)) => PG(18:0/18:2(9Z,12Z)) + Phosphate; catalyst: Phosphatidylglycerophosphatase and protein-tyrosine phosphatase 1 (PTPMT1)
8. PG(18:0/18:2(9Z,12Z)) + CDP-DG(22:1(13Z)/22:1(13Z)) => Cytidine monophosphate + CL(18:0/18:2(9Z,12Z)/22:1(13Z)/22:1(13Z)); catalyst: Probable cardiolipin synthase (CMP-forming) (CLS)

Linked pathways
Glycolysis via Dihydroxyacetone phosphate

Proteins
Phosphatidate cytidylyltransferase (CdsA-RA, B6IDT4); BcDNA.GH07066 (mino, Q9Y137); 1-acyl-sn-glycerol-3-phosphate acyltransferase (Agpat1, Q9VYJ4); Glycerol-3-phosphate dehydrogenase [NAD(+)], cytoplasmic (Gpdh, Q9VML0); CDP-diacylglycerol--glycerol-3-phosphate 3-phosphatidyltransferase (PL D, Q9VE36); Phosphatidylglycerophosphatase and protein-tyrosine phosphatase 1 (PTPMT1, Q9VCI6); Probable cardiolipin synthase (CMP-forming) (CLS, Q9VBN4)

Metabolites
CDP-DG(18:0/18:2(9Z,12Z)); CDP-DG(22:1(13Z)/22:1(13Z)); CL(18:0/18:2(9Z,12Z)/22:1(13Z)/22:1(13Z)); Coenzyme A; Cytidine monophosphate; Cytidine triphosphate; Dihydroxyacetone phosphate; Glycerol 3-phosphate; Hydrogen Ion; LPA(18:0/0:0); Linoleoyl-CoA; NAD; NADH; PA(18:0/18:2(9Z,12Z)); PG(18:0/18:2(9Z,12Z)); PGP(18:0/18:2(9Z,12Z)); Phosphate; Pyrophosphate; Stearoyl-CoA; Water